One subsystem of Lactobacillus paracasei subsp. paracasei Lpp226 (Tjmoutinho/Lactobacillus), a genome-scale metabolic model of Lacticaseibacillus paracasei subsp. paracasei Lpp226: 6 reactions and 5 genes.
The model file names no subsystems; reactions are grouped by the subsystem or pathway that their identifiers have in BiGG, VMH, KEGG or MetaCyc, so a group may be only a fragment of its pathway.

reaction | equation | compartment | EC | gene rule | PMID
D-erythrose 4-phosphate:NAD+ oxidoreductase | H2O + NAD + D-Erythrose4-phosphate => NADH + 2 H+ + 4-Phosphoerythronate | cytosol | 1.2.1.72 | 1256226_._3_._peg_._861 or 1256226_._3_._peg_._947 | -
ATP:pyridoxal 5'-phosphotransferase | ATP + Pyridoxal <=> ADP + Pyridoxal phosphate + H+ | cytosol | 2.7.1.35 | 1256226_._3_._peg_._217 or 1256226_._3_._peg_._499 | -
O-Phospho-4-hydroxy-L-threonine phospho-lyase (adding water) | H2O + 4-(Phosphonooxy)-threonine => Phosphate + 4-Hydroxy-L-threonine | cytosol | 4.2.3.1 | 1256226_._3_._peg_._500 | -
ATP:pyridoxine 5'-phosphotransferase | ATP + Pyridoxol <=> ADP + H+ + Pyridoxine phosphate | cytosol | 2.7.1.-, 2.7.1.35 | 1256226_._3_._peg_._217 or 1256226_._3_._peg_._499 | -
ATP:pyridoxal 5'-phosphotransferase | ATP + PM <=> ADP + H+ + Pyridoxamine phosphate | cytosol | 2.7.1.35 | 1256226_._3_._peg_._217 or 1256226_._3_._peg_._499 | -
Pyridoxal 5-phosphate synthase | L-Glutamine + Glyceraldehyde3-phosphate + D-Ribulose5-phosphate => 3 H2O + Phosphate + Pyridoxal phosphate + L-Glutamate + H+ | cytosol | - | - | -

Genes: 1256226_._3_._peg_._861, 1256226_._3_._peg_._947, 1256226_._3_._peg_._217, 1256226_._3_._peg_._499, 1256226_._3_._peg_._500

Subsystem: Vitamin B6 metabolism